One subsystem of Lactobacillus casei strain N87 (Tjmoutinho/Lactobacillus), a genome-scale metabolic model of Lacticaseibacillus casei: 4 reactions and 2 genes.
The model file names no subsystems; reactions are grouped by the subsystem or pathway that their identifiers have in BiGG, VMH, KEGG or MetaCyc, so a group may be only a fragment of its pathway.

- 2-Oxoglutarate + L-Isoleucine <-> L-Glutamate + 3MOP in the cytosol. L-Isoleucine:2-oxoglutarate aminotransferase (EC 2.6.1.42), encoded by 1582__SBML_DOT.SBML_DOT__peg_._2157.
- 2-Oxoglutarate + L-Valine <-> L-Glutamate + 3-Methyl-2-oxobutanoate in the cytosol. L-Valine:2-oxoglutarate aminotransferase (EC 2.6.1.42, 2.6.1.6), encoded by 1582__SBML_DOT.SBML_DOT__peg_._2157.
- 2-Oxoglutarate + L-Leucine <-> L-Glutamate + 4MOP in the cytosol. L-Leucine:2-oxoglutarate aminotransferase (EC 2.6.1.42, 2.6.1.6, 2.6.1.67), encoded by 1582__SBML_DOT.SBML_DOT__peg_._2157.
- Acetyl-CoA + Propionyl-CoA <-> CoA + 2-Methylacetoacetyl-CoA in the cytosol. acetyl-CoA:propanoyl-CoA 2-C-acetyltransferase (EC 2.3.1.16, 2.3.1.9), encoded by 1582__SBML_DOT.SBML_DOT__peg_._1388.

Subsystem: Valine, leucine and isoleucine degradation